Histidine metabolism in Escherichia coli (genome 562.58133)
Subsystem of BiGGr 562_58133, a genome-scale metabolic model of Escherichia coli (genome 562.58133). It holds 8 reactions and 9 genes.
The model file names no subsystems; reactions are grouped by the subsystem or pathway that their identifiers have in BiGG, VMH, KEGG or MetaCyc, so a group may be only a fragment of its pathway.

reaction | equation | compartment | EC | gene rule | PMID
HISTD: histidinol dehydrogenase | H2O + L-histidinol(1+) + 2 NAD(1-) → 3 hydron + L-histidine zwitterion + 2 NADH(2-) | cytosol | 1.1.1.23 | ODIAKINP_01983 | -
PRPPS: phosphoribosylpyrophosphate synthetase | ATP(4-) + D-ribofuranose 5-phosphate(2-) ⇌ adenosine 5'-monophosphate(2-) + hydron + 5-O-phosphonato-alpha-D-ribofuranosyl diphosphate(5-) | cytosol | 2.7.6.1 | ODIAKINP_02918 | -
ATPPRT: ATP phosphoribosyltransferase | ATP(4-) + 5-O-phosphonato-alpha-D-ribofuranosyl diphosphate(5-) → diphosphate(3-) + 1-(5-phospho-beta-D-ribosyl)-ATP(6-) | cytosol | 2.4.2.17 | ODIAKINP_01984 | -
PRATPP: phosphoribosyl-ATP pyrophosphatase | H2O + 1-(5-phospho-beta-D-ribosyl)-ATP(6-) → hydron + diphosphate(3-) + 1-(5-phosphonato-beta-D-ribosyl)-5'-AMP(4-) | cytosol | 3.6.1.31 | ODIAKINP_01977 | -
PRMICI: 1-(5-phosphoribosyl)-5-[(5-phosphoribosylamino)methylideneamino)imidazole-4-carboxamide isomerase | 1-(5-phospho-beta-D-ribosyl)-5-[(5-phospho-beta-D-ribosylamino)methylideneamino]imidazole-4-carboxamide(4-) ⇌ 5-[(5-phospho-1-deoxy-D-ribulos-1-ylimino)methylamino]-1-(5-phospho-beta-D-ribosyl)imidazole-4-carboxamide(4-) | cytosol | 5.3.1.16 | ODIAKINP_01979 | -
IG3PS: Imidazole-glycerol-3-phosphate synthase | L-glutamine + 5-[(5-phospho-1-deoxy-D-ribulos-1-ylimino)methylamino]-1-(5-phospho-beta-D-ribosyl)imidazole-4-carboxamide(4-) → 5-amino-1-(5-phospho-D-ribosyl)imidazole-4-carboxamide(2-) + D-erythro-1-(imidazol-4-yl)glycerol 3-phosphate(2-) + L-glutamate(1-) + hydron | cytosol | 2.4.2.-, 4.1.3.-, 4.3.2. | ODIAKINP_01980 and ODIAKINP_01978 | -
IGPDH: imidazoleglycerol-phosphate dehydratase | D-erythro-1-(imidazol-4-yl)glycerol 3-phosphate(2-) → H2O + 3-(imidazol-4-yl)-2-oxopropyl phosphate(2-) | cytosol | 4.2.1.19 | ODIAKINP_01981 | -
HSTPT: histidinol-phosphate transaminase | L-glutamate(1-) + 3-(imidazol-4-yl)-2-oxopropyl phosphate(2-) → 2-oxoglutarate(2-) + L-histidinol phosphate(1-) | cytosol | 2.6.1.9 | ODIAKINP_01982 | -

Genes: ODIAKINP_01984, ODIAKINP_01983, ODIAKINP_01981, ODIAKINP_02918, ODIAKINP_01977, ODIAKINP_01979, ODIAKINP_01982, ODIAKINP_01980, ODIAKINP_01978